Fructose and mannose metabolism in Lacticaseibacillus rhamnosus
Subsystem of 47715.587 (emmamglass/ProbioticsAndWomensHealth), a genome-scale metabolic model of Lacticaseibacillus rhamnosus. It holds 19 reactions and 74 genes.
The model file names no subsystems; reactions are grouped by the subsystem or pathway that their identifiers have in BiGG, VMH, KEGG or MetaCyc, so a group may be only a fragment of its pathway.
Gene identifiers with a prefix, such as lrl:LC705_00409, appear to be sequence matches in KEGG and can belong to other species.

1. Protein-N(pai)-phosphohistidine:sugar N(pai)-phosphotransferase, EC 2.7.1.69
   L-Sorbose + Protein N-pros-phosphohistidine <=> L-Sorbose 1P + Protein histidine  (cytosol)
   Genes: lrl:LC705_00409 or lrl:LC705_00411 or lrl:LC705_00410 or lrl:LC705_00408

2. rxn02313, EC 1.1.1.-
   L-Sorbose 1P + NADPH + H+ <=> NADP + D-mannitol-1-phosphate  (cytosol)
   Genes: lrl:LC705_00405

3. Protein-N(pai)-phosphohistidine:sugar N(pai)-phosphotransferase, EC 2.7.1.69
   Sorbitol + Protein N-pros-phosphohistidine <=> D-mannitol-1-phosphate + Protein histidine  (cytosol)
   Genes: lra:LRHK_2830 or lrh:LGG_02719 or lra:LRHK_2829 or lrl:LC705_00922

4. D-sorbitol-6-phosphate:NAD 2-oxidoreductase, EC 1.1.1.140
   NAD + D-mannitol-1-phosphate <=> NADH + H+ + D-fructose-6-phosphate  (cytosol)
   Genes: lrh:LGG_02722 or lrl:LC705_00407

5. D-Mannitol-1-Phosphate:Nad+ 5-Oxidoreductase, EC 1.1.1.140
   NAD + D-mannitol-1-phosphate <=> NADH + H+ + 6-O-phosphonato-beta-D-fructofuranose  (cytosol)
   Genes: lcs:LCBD_0456 or lrl:LC705_02873

6. D-mannose-6-phosphate aldose-ketose-isomerase, EC 5.3.1.8
   D-mannose-6-phosphate <=> 6-O-phosphonato-beta-D-fructofuranose  (cytosol)
   Genes: lrh:LGG_00331

7. Protein-N(pai)-phosphohistidine:sugar N(pai)-phosphotransferase, EC 2.7.1.69
   beta-D-Mannose + Protein N-pros-phosphohistidine <=> D-mannose-6-phosphate + Protein histidine  (cytosol)
   Genes: lpq:AF91_15385 or lzh:D1B17_12095 or slq:M495_21515 or lro:LOCK900_2698 or lrh:LGG_02779 or lrh:LGG_02746 or lrh:LGG_02837 or lca:LSEI_0561 or lcw:BN194_28850 or lro:LOCK900_0320 or lrh:LGG_02653 or lcb:LCABL_29380 or lrl:LC705_02766 or lro:LOCK900_0319 or lca:LSEI_2776 or lrh:LGG_02655 or lrh:LGG_02838 or lrl:LC705_02700 or lrh:LGG_02748 or efau:EFAU085_01856 or lra:LRHK_2807 or lrh:LGG_02836 or lalw:BTM29_03550 or lrh:LGG_02654 or ssb:SSUBM407_0391 or lra:LRHK_339

8. Protein-N(pai)-phosphohistidine:sugar N(pai)-phosphotransferase, EC 2.7.1.69
   D-Mannitol + Protein N-pros-phosphohistidine <=> 1-O-phosphonato-D-mannitol + Protein histidine  (cytosol)
   Genes: lro:LOCK900_2882 or arf:AR1Y2_1502 or lcs:LCBD_0455 or lro:LOCK900_2732 or lrh:LGG_02910 or dat:HRM2_08670

9. Protein-N(pai)-phosphohistidine:sugar N(pai)-phosphotransferase, EC 2.7.1.69
   D-Fructose + Protein N-pros-phosphohistidine <=> D-fructose-1-phosphate + Protein histidine  (cytosol)
   Genes: lrh:LGG_01359 or hcl:NCTC13205_00240 or lrl:LC705_00404 or lkl:DKL58_02055 or ssa:SSA_0222

10. D-Fructose 1-phosphate D-glyceraldehyde-3-phosphate-lyase, EC 4.1.2.13
   D-fructose-1-phosphate <=> D-Glyceraldehyde + Glycerone-phosphate  (cytosol)
   Genes: lrl:LC705_00403 or lrc:LOCK908_0403 or lrh:LGG_00193 or lro:LOCK900_0376 or lrh:LGG_02751 or lrl:LC705_00412 or lrh:LGG_00524 or lrh:LGG_02756

11. L-Rhamnulose-1-phosphate lactaldehyde-lyase, EC 4.1.2.19
   L-Rhamnulose 1-phosphate <=> L-Lactaldehyde + Glycerone-phosphate  (cytosol)
   Genes: lro:LOCK900_2668 or lrg:LRHM_1907

12. L-Fuculose-1-Phosphate Lactaldehyde-Lyase, EC 4.1.2.17
   L-Fuculose1-phosphate <=> Glycerone-phosphate + L-Lactaldehyde  (cytosol)
   Genes: lrh:LGG_02681 or rpne:NCTC8284_00979

13. Fructose-1-Phosphate Kinase, EC 2.7.1.56
   ATP + D-fructose-1-phosphate <=> ADP + H+ + D-fructose-1,6-bisphosphate  (cytosol)
   Genes: lrl:LC705_02653 or lrl:LC705_01373

14. L-Rhamnose ketol-isomerase, EC 5.3.1.14
   alpha-L-Rhamnose <=> L-Rhamnulose  (cytosol)
   Genes: lrh:LGG_02688

15. ATP:L-rhamnulose 1-phosphotransferase, EC 2.7.1.5
   L-Rhamnulose + ATP <=> L-Rhamnulose 1-phosphate + ADP + H+  (cytosol)
   Genes: lrl:LC705_02673 or lrh:LGG_02684

16. L-Fucose Aldose-Ketose-Isomerase, EC 5.3.1.25, 5.3.1.3
   L-Fucose <=> L-Fuculose  (cytosol)
   Genes: lrh:LGG_02685

17. Mannose-1-Phosphate Guanylyltransferase, EC 2.7.7.13
   D-Mannose1-phosphate + GTP => GDP-mannose + PPi  (cytosol)
   Genes: ful:C4N20_04100

18. beta-D-Fructan fructohydrolase, EC 3.2.1.80
   Levan + H2O <=> D-Fructose  (cytosol)
   Genes: lca:LSEI_0564 or ciu:G4D55_15840 or marf:CJ739_2575

19. D-Glucitol:NAD+ 2-oxidoreductase, EC 1.1.1.124, 1.1.1.138, 1.1.1.14
   NAD + Sorbitol <=> NADH + H+ + D-Fructose  (cytosol)
   Genes: bthv:CQJ30_17440

Genes: lrl:LC705_00409, lrl:LC705_00411, lrl:LC705_00410, lrl:LC705_00408, lpq:AF91_15385, lzh:D1B17_12095, slq:M495_21515, lro:LOCK900_2698, lrh:LGG_02779, lrh:LGG_02746, lrh:LGG_02837, lca:LSEI_0561, lcw:BN194_28850, lro:LOCK900_0320, lrh:LGG_02653, lcb:LCABL_29380, lrl:LC705_02766, lro:LOCK900_0319, lca:LSEI_2776, lrh:LGG_02655, lrh:LGG_02838, lrl:LC705_02700, lrh:LGG_02748, efau:EFAU085_01856, lra:LRHK_2807, lrh:LGG_02836, lalw:BTM29_03550, lrh:LGG_02654, ssb:SSUBM407_0391, lra:LRHK_339, lra:LRHK_2830, lrh:LGG_02719, lra:LRHK_2829, lrl:LC705_00922, lro:LOCK900_2882, arf:AR1Y2_1502, lcs:LCBD_0455, lro:LOCK900_2732, lrh:LGG_02910, dat:HRM2_08670, lrl:LC705_00403, lrc:LOCK908_0403, lrh:LGG_00193, lro:LOCK900_0376, lrh:LGG_02751, lrl:LC705_00412, lrh:LGG_00524, lrh:LGG_02756, lrh:LGG_01359, hcl:NCTC13205_00240, lrl:LC705_00404, lkl:DKL58_02055, ssa:SSA_0222, lrl:LC705_02673, lrh:LGG_02684, lrh:LGG_02688, lrh:LGG_02722, lrl:LC705_00407, lro:LOCK900_2668, lrg:LRHM_1907, lrh:LGG_02685, lrl:LC705_02653, lrl:LC705_01373, ful:C4N20_04100, lrh:LGG_02681, rpne:NCTC8284_00979, lcs:LCBD_0456, lrl:LC705_02873, lca:LSEI_0564, ciu:G4D55_15840, marf:CJ739_2575, bthv:CQJ30_17440, lrh:LGG_00331, lrl:LC705_00405